# Cardiolipin Biosynthesis CL(14:1(11Z)/15:0/15:0/18:1(11Z)) (PW009689)

Organism: Saccharomyces cerevisiae S288C
Source: YMDB

## Reactions of these enzymes among the pathway's metabolites
1. PA(14:1(11Z)/15:0) + Hydrogen Ion + Cytidine triphosphate => Pyrophosphate + CDP-DG(14:1(11Z)/15:0); enzyme: Phosphatidate cytidylyltransferase (CDS1), Phosphatidate cytidylyltransferase, mitochondrial (TAM41)
2. CDP-DG(14:1(11Z)/15:0) + Glycerol 3-phosphate => PGP(16:0/16:0) + Hydrogen Ion + Cytidine monophosphate; enzyme: CDP-diacylglycerol--glycerol-3-phosphate 3-phosphatidyltransferase (PGS1)
3. PGP(16:0/16:0) + water => phosphate + PG(16:0/16:0); enzyme: Phosphatidylglycerophosphatase GEP4, mitochondrial (GEP4)
4. PG(16:0/16:0) + CDP-DG(15:0/18:1(11Z)) => Cytidine monophosphate + Hydrogen Ion + CL(14:1(11Z)/15:0/15:0/18:1(11Z)); enzyme: Cardiolipin synthase (CRD1)
5. CL(14:1(11Z)/15:0/15:0/18:1(11Z)) => 1-MLCL(0:0/16:0/16:0/16:0); enzyme: Cld1p (N1P9W4)
6. 2-MLCL(16:0/16:0/16:0/0:0) => CL(14:1(11Z)/15:0/15:0/18:1(11Z)); enzyme: Taz1p (N1NWI7)

## Proteins
Probable 1-acyl-sn-glycerol-3-phosphate acyltransferase (SLC1, YDL052C, P33333); Glycerol-3-phosphate O-acyltransferase 1 (GPT1, YBL011W, P32784); Glycerol-3-phosphate O-acyltransferase 2 (GPT2, YKR067W, P36148); Lysophospholipid acyltransferase (ALE1, YOR175C, Q08548); CDP-diacylglycerol--glycerol-3-phosphate 3-phosphatidyltransferase (PGS1, YCL004W, P25578); Phosphatidate cytidylyltransferase (CDS1, YBR029C, P38221); Cardiolipin synthase (CRD1, YDL142C, Q07560); Lipase 5 (TGL5, YOR081C, Q12043); Lipase 4 (TGL4, YKR089C, P36165); Phosphatidylglycerophosphatase GEP4, mitochondrial (GEP4, YHR100C, P38812); Taz1p (N1NWI7); Cld1p (N1P9W4); Mitochondrial distribution and morphology protein 35 (MDM35, YKL053C-A, O60200); Mitochondrial distribution and morphology protein 10 (MDM10, YAL010C, P18409); Maintenance of mitochondrial morphology protein 1 (MMM1, YLL006W, P41800); Mitochondrial distribution and morphology protein 34 (MDM34, YGL219C, P53083); Phosphatidate cytidylyltransferase, mitochondrial (TAM41, YGR046W, P53230); Protein UPS1, mitochondrial (UPS1, YLR193C, Q05776); Lysophosphatidic acid:oleoyl-CoA acyltransferase 1 (LOA1, YPR139C, Q06508); Mitochondrial distribution and morphology protein 12 (MDM12, YOL009C, Q92328)

## Metabolites
Coenzyme A; Glycerol 3-phosphate; Pyrophosphate; LPA(16:0/0:0); Cytidine triphosphate; Palmityl-CoA; Dihydroxyacetone phosphate; Cytidine monophosphate; NADPH; NADP; hexadec-2-enoyl-CoA; palmitoyl-CoA; hydron; water; phosphate; PA(16:0/16:1(9Z)); CL(14:1(11Z)/15:0/15:0/18:1(11Z)); 1-MLCL(0:0/16:0/16:0/16:0); 2-MLCL(16:0/16:0/16:0/0:0); CDP-DG(14:1(11Z)/15:0); CDP-DG(15:0/18:1(11Z)); PA(14:1(11Z)/15:0); PGP(16:0/16:0); PG(16:0/16:0); Glycerone phosphate